Omega-6 fatty acid metabolism in Homo sapiens
Subsystem of HOP62 (SysBioChalmers/EnzymeConstrained_humanModels), a genome-scale metabolic model of Homo sapiens. It holds 36 reactions and 33 genes.

reaction | equation | compartment | EC | gene rule | PMID
HMR_2368: Linoleoyl Coenzyme A, Ferrocytochrome B5:Oxygen Oxidoreductase (6, 7 Cis-Dehydrogenating) | H+ + linoleoyl-CoA + NADPH + O2 → gamma-linolenoyl-CoA + 2 H2O + NADP+ | cytosol | 1.14.19.3 | FADS2 or FADS1 or FADS3 | -
HMR_2371 | gamma-linolenoyl-CoA + H+ + malonyl-CoA → 3-oxo-dihomo-gamma-linolenoyl-CoA + CO2 + CoA | cytosol | 2.3.1.199 | ELOVL5 or ELOVL1 or ELOVL4 or ELOVL6 or ELOVL2 | 10970790
HMR_2374: HMR 2374 | 3-oxo-dihomo-gamma-linolenoyl-CoA + H+ + NADPH → 3(S)-hydroxy-dihomo-gamma-linolenoyl-CoA + NADP+ | cytosol | - | - | -
HMR_2376: HMR 2376 | 3(S)-hydroxy-dihomo-gamma-linolenoyl-CoA → H2O + trans-2-cis,cis,cis-8,11,14-eicosatetraenoyl-CoA | cytosol | - | - | -
HMR_2378 | H+ + NADPH + trans-2-cis,cis,cis-8,11,14-eicosatetraenoyl-CoA → dihomo-gamma-linolenoyl-CoA + NADP+ | cytosol | 1.3.1.93 | TECR | 10970790
HMR_2380: HMR 2380 | dihomo-gamma-linolenoyl-CoA + H+ + NADPH + O2 → arachidonyl-CoA + 2 H2O + NADP+ | cytosol | 1.14.19.- | FADS2 or FADS1 or FADS3 | -
HMR_2383 | arachidonyl-CoA + H+ + malonyl-CoA → 3-oxo-docosa-7,10,13,16-all-cis-tetraenoyl-CoA + CO2 + CoA | cytosol | 2.3.1.199 | ELOVL5 or ELOVL1 or ELOVL4 or ELOVL6 or ELOVL2 | 10970790
HMR_2387 | 3-oxo-docosa-7,10,13,16-all-cis-tetraenoyl-CoA + H+ + NADPH → 3(S)-hydroxy-docosa-7,10,13,16-all-cis-tetraenoyl-CoA + NADP+ | cytosol | 1.1.1.330 | HSD17B12 | 10970790
HMR_2389 | 3(S)-hydroxy-docosa-7,10,13,16-all-cis-tetraenoyl-CoA → (2E,7Z,10Z,13Z,16Z)-docosapentaenoyl-CoA + H2O | cytosol | 4.2.1.134 | HACD3 or HIGD2A or HACD1 or HACD4 or HACD2 | 10970790
HMR_2415 | dihomo-gamma-linolenoyl-CoA + H+ + malonyl-CoA → 3-oxo-docosa-cis,cis,cis-10,13,16-trienoyl-CoA + CO2 + CoA | cytosol | 2.3.1.199 | ELOVL5 or ELOVL1 or ELOVL4 or ELOVL6 or ELOVL2 | 10970790
HMR_2417 | 3-oxo-docosa-cis,cis,cis-10,13,16-trienoyl-CoA + H+ + NADPH → 3(S)-hydroxy-10,13,16-all-cis-docosatrienoyl-CoA + NADP+ | cytosol | 1.1.1.330 | HSD17B12 | 10970790
HMR_2419 | 3(S)-hydroxy-10,13,16-all-cis-docosatrienoyl-CoA → H2O + trans,cis,cis,cis-2,10,13,16-docosatetraenoyl-CoA | cytosol | 4.2.1.134 | HACD3 or HIGD2A or HACD1 or HACD4 or HACD2 | 10970790
HMR_2421 | H+ + NADPH + trans,cis,cis,cis-2,10,13,16-docosatetraenoyl-CoA → 10,13,16-docosatrienoyl-CoA + NADP+ | cytosol | 1.3.1.93 | TECR | 10970790
HMR_2395: Very-Long-Chain 3-Oxoacyl Coenzyme A Synthase | (7Z,10Z,13Z,16Z)-docosatetraenoyl-CoA + H+ + malonyl-CoA → 3-oxo-tetracosa-9,12,15,18-all-cis-tetraenoyl-CoA + CO2 + CoA | cytosol | 2.3.1.199 | ELOVL5 or ELOVL1 or ELOVL4 or ELOVL6 or ELOVL2 | -
HMR_2397 | 3-oxo-tetracosa-9,12,15,18-all-cis-tetraenoyl-CoA + H+ + NADPH → 3(S)-hydroxy-tetracosa-12,15,18,21-all-cis-tetraenoyl-CoA + NADP+ | cytosol | 1.1.1.330 | HSD17B12 | 10970790
HMR_2399 | 3(S)-hydroxy-tetracosa-12,15,18,21-all-cis-tetraenoyl-CoA → 2-trans-9,12,15,18-all-cis-tetracosapentaenoyl-CoA + H2O | cytosol | 4.2.1.134 | HACD3 or HIGD2A or HACD1 or HACD4 or HACD2 | 10970790
HMR_2401 | 2-trans-9,12,15,18-all-cis-tetracosapentaenoyl-CoA + H+ + NADPH → (9Z,12Z,15Z,18Z)-tetracosatetraenoyl-CoA + NADP+ | cytosol | 1.3.1.93 | TECR | 10970790
HMR_2403: HMR 2403 | (9Z,12Z,15Z,18Z)-tetracosatetraenoyl-CoA + H+ + NADPH + O2 → (6Z,9Z,12Z,15Z,18Z)-tetracosapentaenoyl-CoA + 2 H2O + NADP+ | cytosol | - | - | -
HMR_2408 | (6Z,9Z,12Z,15Z,18Z)-tetracosapentaenoyl-CoA + O2 → H2O2 + trans-2-all-cis-6,9,12,15,18-tetracosahexaenoyl-CoA | peroxisome | 1.3.3.6 | ACOX3 or ACOX1 | 11734209
HMR_2409 | H2O + trans-2-all-cis-6,9,12,15,18-tetracosahexaenoyl-CoA → 3(S)-hydroxy-tetracosa-6,9,12,15,18-all-cis-pentaenoyl-CoA | peroxisome | 4.2.1.17 | HADHA and EHHADH and ECI1 and ECI2 | 11734209
HMR_2410 | 3(S)-hydroxy-tetracosa-6,9,12,15,18-all-cis-pentaenoyl-CoA + NAD+ → 3-oxo-all-cis-6,9,12,15,18-tetracosapentaenoyl-CoA + H+ + NADH | peroxisome | 1.1.1.35, 1.1.1.211 | ACAA1 and EHHADH and HSD17B4 | 11734209
HMR_2423 | H+ + linoleoyl-CoA + malonyl-CoA → 3-oxoeicosa-cis,cis-11,14-dienoyl-CoA + CO2 + CoA | cytosol | 2.3.1.199 | ELOVL5 or ELOVL1 or ELOVL4 or ELOVL6 or ELOVL2 | 10970790
HMR_2426 | 3-oxoeicosa-cis,cis-11,14-dienoyl-CoA + H+ + NADPH → (3S)-hydroxy-eicosa-cis,cis-11,14-dienoyl-CoA + NADP+ | cytosol | 1.1.1.330 | HSD17B12 | 10970790
HMR_2428 | (3S)-hydroxy-eicosa-cis,cis-11,14-dienoyl-CoA → H2O + trans,cis,cis-2,11,14-eicosatrienoyl-CoA | cytosol | 4.2.1.134 | HACD3 or HIGD2A or HACD1 or HACD4 or HACD2 | 10970790
HMR_2430 | H+ + NADPH + trans,cis,cis-2,11,14-eicosatrienoyl-CoA → (11Z,14Z)-eicosadienoyl-CoA + NADP+ | cytosol | 1.3.1.93 | TECR | 10970790
HMR_2433: Very-Long-Chain 3-Oxoacyl Coenzyme A Synthase | (11Z,14Z)-eicosadienoyl-CoA + H+ + malonyl-CoA → 3-oxodocasa-cis,cis-13,16-dienoyl-CoA + CO2 + CoA | cytosol | 2.3.1.199 | ELOVL5 or ELOVL1 or ELOVL4 or ELOVL6 or ELOVL2 | 10970790
HMR_2434: Very-Long-Chain 3-Oxoacyl Coenzyme A Reductase | 3-oxodocasa-cis,cis-13,16-dienoyl-CoA + H+ + NADPH → (3S)-hydroxy-docasa-cis,cis-13,16-dienoyl-CoA + NADP+ | cytosol | 1.1.1.330 | HSD17B12 | 10970790
HMR_2435: Very-Long-Chain (3R)-3-Hydroxyacyl Coenzyme A Dehydratase | (3S)-hydroxy-docasa-cis,cis-13,16-dienoyl-CoA → H2O + trans,cis,cis-2,13,16-docasatrienoyl-CoA | cytosol | 4.2.1.134 | HACD3 or HIGD2A or HACD1 or HACD4 or HACD2 | 10970790
HMR_2436: Very-Long-Chain Enoyl Coenzyme A Reductase | H+ + NADPH + trans,cis,cis-2,13,16-docasatrienoyl-CoA → (13Z,16Z)-docosadienoyl-CoA + NADP+ | cytosol | 1.3.1.93 | TECR | 10970790
HMR_3452: Medium-Chain Acyl Coenzyme A Dehydrogenase | FAD + gamma-linolenoyl-CoA → (2E,6Z,9Z,12Z)-octadecatetraenoyl-CoA + FADH2 | mitochondria | 1.3.8.7, 1.3.8.8, 1.3.8.9, 1.3.99.- | ACADVL or ACADM or ACAD9 | 10407780, 7775433
HMR_3453: Enoyl Coenzyme A Hydratase | (2E,6Z,9Z,12Z)-octadecatetraenoyl-CoA + H2O → 3(S)-hydroxy-(6Z,9Z,12Z)-octadecatrienoyl-CoA | mitochondria | 4.2.1.17 | HADHA and EHHADH and ECHS1 | 10407780, 7775433
HMR_3454: 3-Hydroxyacyl Coenzyme A Dehydrogenase | 3(S)-hydroxy-(6Z,9Z,12Z)-octadecatrienoyl-CoA + NAD+ ⇌ 3-oxo-(6Z,9Z,12Z)-octadecatrienoyl-CoA + H+ + NADH | mitochondria | 1.1.1.35, 1.1.1.211 | HSD17B10 and HADHA and HADH | 10407780, 7775433
HMR_3455: Acetyl Coenzyme A C-Acyltransferase | (4Z,7Z,10Z)-hexadecatrienoyl-CoA + acetyl-CoA ⇌ 3-oxo-(6Z,9Z,12Z)-octadecatrienoyl-CoA + CoA | mitochondria | 2.3.1.16, 1.1.1.211 | HADHA and HADHB and ACAA2 | 10407780, 7775433
HMR_3456: Medium-Chain Acyl Coenzyme A Dehydrogenase | (4Z,7Z,10Z)-hexadecatrienoyl-CoA + O2 → (2E,4Z,7Z,10Z)-hexadecatetraenoyl-CoA + H2O2 | mitochondria | 1.3.8.7, 1.3.8.8, 1.3.8.9, 1.3.99.- | ACADVL or ACADM or ACAD9 | 10407780, 7775433
HMR_3457: 2, 4-Dienoyl Coenzyme A Reductase (NADPH) | (2E,4Z,7Z,10Z)-hexadecatetraenoyl-CoA + H+ + NADPH ⇌ (3Z,7Z,10Z)-hexadecatrienoyl-CoA + NADP+ | mitochondria | 1.3.1.34 | DECR1 or DECR2 | 10407780, 7775433
HMR_3458 | (3Z,7Z,10Z)-hexadecatrienoyl-CoA → trans,cis,cis-2,7,10-hexadecatrienoyl-CoA | mitochondria | 5.3.3.8 | ECI1 or ECI2 | 10407780, 7775433

Genes: FADS2, FADS1, FADS3, ELOVL5, ELOVL1, ELOVL4, ELOVL6, ELOVL2, TECR, HSD17B12, HACD3, HIGD2A, HACD1, HACD4, HACD2, ACOX3, ACOX1, HADHA, EHHADH, ECI1, ECI2, ACAA1, HSD17B4, ACADVL, ACADM, ACAD9, ECHS1, HSD17B10, HADH, HADHB, ACAA2, DECR1, DECR2